Path2Models BMID000000140772: Pyruvate metabolism
Organism: Salmonella newport (strain SL254)
44 reactions and 102 genes.
The model assigns no subsystems; reactions are grouped by the KEGG pathway of their KEGG reaction, so a group may be only a fragment of its pathway. Arrows are two-way because the pipeline did not curate directions.

- CoA + acetoacetyl-CoA(4-) ⇌ 2 acetyl-CoA(4-) in the intracellular. Acetyl-CoA:acetyl-CoA C-acetyltransferase (EC 2.3.1.16, 2.3.1.9), encoded by SNSL254_A3251.
- dihydrolipoylprotein + acetyl-CoA(4-) ⇌ CoA + [Dihydrolipoyllysine-residue acetyltransferase] S-acetyldihydrolipoyllysine in the intracellular. acetyl-CoA:enzyme N6-(dihydrolipoyl)lysine S-acetyltransferase (EC 2.3.1.12), encoded by SNSL254_A0166 or SNSL254_A0165 or SNSL254_A0167.
- H(+) + [Dihydrolipoyllysine-residue acetyltransferase] S-acetyldihydrolipoyllysine + Thiamine diphosphate ⇌ 2-Hydroxyethyl-ThPP + Enzyme N6-(lipoyl)lysine in the intracellular. R03270 (EC 1.2.4.1), encoded by SNSL254_A0165 or SNSL254_A0166 or SNSL254_A0167.
- H(+) + H(+) + pyruvate + Thiamine diphosphate ⇌ CO(2) + 2-Hydroxyethyl-ThPP in the intracellular. pyruvate:thiamin diphosphate acetaldehydetransferase (decarboxylating) (EC 1.2.4.1, 2.2.1.6, 4.1.1.1), encoded by SNSL254_A0165 or SNSL254_A0128 or SNSL254_A0129 or SNSL254_A4076 or SNSL254_A4077 or SNSL254_A4183 or SNSL254_A4184 or SNSL254_A0166 or SNSL254_A0167 or MetaCyc_GH9O_188_MONOMER or MetaCyc_GH9O_2586_MONOMER.
- CO(2) + ADP + phosphoenolpyruvate ⇌ ATP + oxaloacetate in the intracellular. ATP:oxaloacetate carboxy-lyase (transphosphorylating;phosphoenolpyruvate-forming) (EC 4.1.1.49), encoded by SNSL254_A3773 or SNSL254_A4450 or MetaCyc_GH9O_4345_MONOMER or MetaCyc_GH9O_5094_MONOMER.
- H(+) + NADH(2-) + oxaloacetate ⇌ NAD(+) + (S)-malate in the intracellular. (S)-malate:NAD+ oxidoreductase (EC 1.1.1.299, 1.1.1.37, 1.1.1.38), encoded by SNSL254_A3622.
- H2O + fumarate(2-) ⇌ (S)-malate in the intracellular. (S)-malate hydro-lyase (fumarate-forming) (EC 4.2.1.2), encoded by SNSL254_A0825 or SNSL254_A0826 or SNSL254_A1577 or SNSL254_A1578 or SNSL254_A4646 or MetaCyc_GH9O_1847_MONOMER or MetaCyc_GH9O_2758_MONOMER.
- NAD(+) + (S)-malate ⇌ NADH(2-) + CO(2) + pyruvate in the intracellular. (S)-malate:NAD+ oxidoreductase (decarboxylating) (EC 1.1.1.38, 1.1.1.39, 1.1.1.40, 4.1.1.3), encoded by SNSL254_A1680 or SNSL254_A2664 or MetaCyc_GH9O_479_MONOMER or MetaCyc_GH9O_1730_MONOMER or MetaCyc_GH9O_4175_MONOMER.
- H(+) + oxaloacetate + phosphate ⇌ CO(2) + H2O + phosphoenolpyruvate in the intracellular. phosphate:oxaloacetate carboxy-lyase (adding phosphate;phosphoenolpyruvate-forming) (EC 4.1.1.31), encoded by SNSL254_A4450 or SNSL254_A3773.
- H(+) + oxaloacetate ⇌ CO(2) + pyruvate in the intracellular. oxaloacetate carboxy-lyase (pyruvate-forming) (EC 1.1.1.38, 1.1.1.40, 4.1.1.-, 4.1.1.3), encoded by SNSL254_A0059 or SNSL254_A0060 or SNSL254_A0061 or SNSL254_A0830 or SNSL254_A0831 or SNSL254_A0832 or SNSL254_A3614 or SNSL254_A3615 or SNSL254_A3616 or MetaCyc_GH9O_65_MONOMER or MetaCyc_GH9O_66_MONOMER or MetaCyc_GH9O_2752_MONOMER or MetaCyc_GH9O_2753_MONOMER or MetaCyc_GH9O_4168_MONOMER or MetaCyc_GH9O_4169_MONOMER.
- CO(2) + pyruvate + NADPH ⇌ NADP(+) + (S)-malate in the intracellular. (S)-Malate:NADP+ oxidoreductase(oxaloacetate-decarboxylating) (EC 1.1.1.38, 1.1.1.39, 1.1.1.40, 4.1.1.3), encoded by SNSL254_A2664 or MetaCyc_GH9O_479_MONOMER or MetaCyc_GH9O_1730_MONOMER or MetaCyc_GH9O_4175_MONOMER.
- H2O + acetyl-CoA(4-) + glyoxylate ⇌ H(+) + CoA + (S)-malate in the intracellular. acetyl-CoA:glyoxylate C-acetyltransferase (thioester-hydrolysing, carboxymethyl-forming) (EC 2.3.3.9, 4.1.3.2), encoded by SNSL254_A4519 or MetaCyc_GH9O_5165_MONOMER.
- pyruvate + (S)-malate ⇌ (S)-lactate + oxaloacetate in the intracellular. (S)-Lactate:oxaloacetate oxidoreductase (EC 1.1.99.7), encoded by SNSL254_A3973.
- 2 H(+) + pyruvate + 2 ferrocytochrome c ⇌ (S)-lactate + 2 ferricytochrome c in the intracellular. (S)-Lactate:ferricytochrome-c 2-oxidoreductase (EC 1.1.2.3), encoded by SNSL254_A3973.
- H(+) + NADH(2-) + pyruvate ⇌ (S)-lactate + NAD(+) in the intracellular. (S)-Lactate:NAD+ oxidoreductase (EC 1.1.1.27), encoded by SNSL254_A3973 or MetaCyc_GH9O_4579_MONOMER.
- H2O + (S)-lactaldehyde + NAD(+) ⇌ 2 H(+) + NADH(2-) + (S)-lactate in the intracellular. (S)-lactaldehyde:NAD+ oxidoreductase (EC 1.2.1.-, 1.2.1.21, 1.2.1.22), encoded by MetaCyc_GH9O_3459_MONOMER.
- H(+) + NADH(2-) + Enzyme N6-(lipoyl)lysine ⇌ dihydrolipoylprotein + NAD(+) in the intracellular. enzyme N6-(dihydrolipoyl)lysine:NAD+ oxidoreductase (EC 1.8.1.4), encoded by SNSL254_A0167 or SNSL254_A0795 or SNSL254_A0796 or SNSL254_A0165 or SNSL254_A0166.
- H(+) + NADH(2-) + acetyl-CoA(4-) ⇌ CoA + acetaldehyde + NAD(+) in the intracellular. acetaldehyde:NAD+ oxidoreductase (CoA-acetylating) (EC 1.2.1.10), encoded by SNSL254_A1876 or SNSL254_A2656 or MetaCyc_GH9O_1491_MONOMER.
- H2O + acetaldehyde + NAD(+) ⇌ 2 H(+) + NADH(2-) + acetate in the intracellular. Acetaldehyde:NAD+ oxidoreductase (EC 1.17.1.4, 1.2.1.18, 1.2.1.19, 1.2.1.21, 1.2.1.22, 1.2.1.24, 1.2.1.28, 1.2.1.3, 1.2.1.31, 1.2.1.32, 1.2.1.36, 1.2.1.39, 1.2.1.41, 1.2.1.46, 1.2.1.47, 1.2.1.48, 1.2.1.5, 1.2.1.69, 1.2.1.8, 1.5.1.12), no gene assigned.
- acetyl phosphate(2-) + ADP ⇌ acetate + ATP in the intracellular. ATP:acetate phosphotransferase (EC 2.7.2.1, 2.7.2.15), encoded by SNSL254_A2234 or SNSL254_A2523 or MetaCyc_GH9O_635_MONOMER or MetaCyc_GH9O_4035_MONOMER.
- H2O + pyruvate + Ubiquinone ⇌ CO(2) + acetate + Ubiquinol in the intracellular. pyruvate:ubiquinone oxidoreductase (EC 1.2.5.1), encoded by SNSL254_A0970.
- H(+) + acetate + ATP ⇌ diphosphate(3-) + acetyl AMP in the intracellular. ATP:acetate adenylyltransferase (EC 6.2.1.1), encoded by SNSL254_A4621.
- H(+) + AMP + acetyl-CoA(4-) ⇌ CoA + acetyl AMP in the intracellular. acetyl adenylate:CoA acetyltransferase (EC 6.2.1.1), encoded by SNSL254_A4621.
- acetyl phosphate(2-) + phosphate ⇌ diphosphate(3-) + acetate in the intracellular. diphosphate:acetate phosphotransferase (EC 2.7.2.12), encoded by SNSL254_A2234 or SNSL254_A2523.
- H2O + acetyl phosphate(2-) ⇌ H(+) + acetate + phosphate in the intracellular. Acetyl phosphate phosphohydrolase (EC 3.6.1.7), encoded by SNSL254_A1124.
- CoA + acetate + ATP ⇌ acetyl-CoA(4-) + ADP + phosphate in the intracellular. Acetate:CoA ligase (ADP-forming) (EC 6.2.1.13), encoded by SNSL254_A4621 or MetaCyc_GH9O_5259_MONOMER.
- H2O + acetyl-CoA(4-) + 3-methyl-2-oxobutanoate ⇌ H(+) + CoA + (2S)-2-isopropylmalate(2-) in the intracellular. acetyl-CoA:3-methyl-2-oxobutanoate C-acetyltransferase (thioester-hydrolysing, carboxymethyl-forming) (EC 2.3.3.13, 4.1.3.12), encoded by SNSL254_A0125 or MetaCyc_GH9O_142_MONOMER.
- CoA + acetyl phosphate(2-) ⇌ acetyl-CoA(4-) + phosphate in the intracellular. acetyl-CoA:phosphate acetyltransferase (EC 2.3.1.8), encoded by SNSL254_A2524 or SNSL254_A2659 or MetaCyc_GH9O_484_MONOMER or MetaCyc_GH9O_634_MONOMER.
- CoA + pyruvate ⇌ acetyl-CoA(4-) + formate in the intracellular. Acetyl-CoA:formate C-acetyltransferase (EC 1.97.1.4, 2.3.1.54), encoded by SNSL254_A0911 or SNSL254_A1006 or SNSL254_A3503 or SNSL254_A4445 or SNSL254_A0165 or SNSL254_A0166 or SNSL254_A0167 or MetaCyc_GH9O_5087_MONOMER.
- H(+) + malonyl-CoA(5-) + ADP + phosphate ⇌ acetyl-CoA(4-) + ATP + bicarbonate in the intracellular. Acetyl-CoA:carbon-dioxide ligase (ADP-forming) (EC 6.4.1.2), encoded by SNSL254_A0254 or SNSL254_A2554 or SNSL254_A3642 or SNSL254_A3643.
- pyruvate + ATP + bicarbonate ⇌ H(+) + oxaloacetate + ADP + phosphate in the intracellular. Pyruvate:carbon-dioxide ligase (ADP-forming) (EC 6.4.1.1), encoded by SNSL254_A0059 or SNSL254_A0060 or SNSL254_A0061 or SNSL254_A0830 or SNSL254_A0831 or SNSL254_A0832 or SNSL254_A3614 or SNSL254_A3615 or SNSL254_A3616.
- H(+) + oxaloacetate + GTP ⇌ CO(2) + GDP(2-) + phosphoenolpyruvate in the intracellular. GTP:oxaloacetate carboxy-lyase (adding GTP;phosphoenolpyruvate-forming) (EC 4.1.1.32), encoded by SNSL254_A3773 or SNSL254_A4450 or MetaCyc_GH9O_4345_MONOMER or MetaCyc_GH9O_5094_MONOMER.
- H(+) + CO(2) + reduced ferredoxin + acetyl-CoA(4-) ⇌ CoA + oxidized ferredoxin + pyruvate in the intracellular. pyruvate:ferredoxin 2-oxidoreductase (CoA-acetylating) (EC 1.2.7.-, 1.2.7.1), encoded by SNSL254_A0165 or SNSL254_A0166 or SNSL254_A0167 or SNSL254_A0911 or SNSL254_A1006 or SNSL254_A3503 or SNSL254_A4445 or SNSL254_A1768.
- pyruvate + ATP ⇌ H(+) + ADP + phosphoenolpyruvate in the intracellular. ATP:pyruvate 2-O-phosphotransferase (EC 2.7.1.40), encoded by SNSL254_A1491 or SNSL254_A2047 or SNSL254_A2721 or SNSL254_A1461 or MetaCyc_GH9O_1276_MONOMER or MetaCyc_GH9O_1948_MONOMER.
- H2O + pyruvate + ATP ⇌ 2 H(+) + AMP + phosphoenolpyruvate + phosphate in the intracellular. ATP:pyruvate,water phosphotransferase (EC 2.7.9.2), encoded by SNSL254_A1461 or SNSL254_A1491 or SNSL254_A2047 or MetaCyc_GH9O_1982_MONOMER.
- pyruvate + ribonucleoside triphosphate ⇌ ribonucleoside diphosphate + phosphoenolpyruvate in the intracellular. NTP:pyruvate O2-phosphotransferase (EC 2.7.1.40), encoded by SNSL254_A1491 or SNSL254_A2047 or SNSL254_A1461.
- H(+) + CO(2) + phosphoenolpyruvate + IDP ⇌ ITP(3-) + oxaloacetate in the intracellular. ITP:oxaloacetate carboxy-lyase (adding ITP; phosphoenolpyruvate-forming) (EC 4.1.1.32, 4.1.1.49), encoded by SNSL254_A3773 or SNSL254_A4450.
- H(+) + oxaloacetate + NADPH ⇌ NADP(+) + (S)-malate in the intracellular. (S)-malate:NADP+ oxidoreductase (EC 1.1.1.299, 1.1.1.82), encoded by SNSL254_A3622 or MetaCyc_GH9O_1730_MONOMER or MetaCyc_GH9O_4175_MONOMER.
- CO(2) + phosphoenolpyruvate + phosphate ⇌ diphosphate(3-) + oxaloacetate in the intracellular. diphosphate:oxaloacetate carboxy-lyase (transphosphorylating;phosphoenolpyruvate-forming) (EC 4.1.1.38), encoded by MetaCyc_GH9O_4345_MONOMER or MetaCyc_GH9O_5094_MONOMER.
- H(+) + NADH(2-) + pyruvate ⇌ (R)-lactate + NAD(+) in the intracellular. (R)-Lactate:NAD+ oxidoreductase (EC 1.1.1.28), encoded by SNSL254_A1764 or SNSL254_A2356 or MetaCyc_GH9O_850_MONOMER or MetaCyc_GH9O_1622_MONOMER.
- H(+) + (R)-lactate + glutathione ⇌ (R)-S-lactoylglutathionate(1-) + H2O in the intracellular. (R)-S-Lactoylglutathione hydrolase (EC 3.1.2.6), encoded by SNSL254_A0286 or MetaCyc_GH9O_3345_MONOMER.
- methylglyoxal + glutathione ⇌ (R)-S-lactoylglutathionate(1-) in the intracellular. (R)-S-Lactoylglutathione methylglyoxal-lyase (isomerizing) (EC 4.4.1.5), encoded by SNSL254_A1545 or MetaCyc_GH9O_1883_MONOMER.
- H(+) + NADH(2-) + methylglyoxal ⇌ NAD(+) + (R)-lactaldehyde in the intracellular. (R)-Lactaldehyde:NAD+ oxidoreductase (EC 1.1.1.21, 1.1.1.78, 1.1.1.79), encoded by SNSL254_A1230.
- succinate(2-) + Ubiquinone ⇌ Ubiquinol + fumarate(2-) in the intracellular. Succinate:ubiquinone oxidoreductase (EC 1.3.5.1), encoded by SNSL254_A0791 or SNSL254_A0792 or SNSL254_A0793 or SNSL254_A0794 or SNSL254_A4701 or SNSL254_A4702 or SNSL254_A4703 or SNSL254_A4704.

Genes: SNSL254_A0165, SNSL254_A0128, SNSL254_A0129, SNSL254_A4076, SNSL254_A4077, SNSL254_A4183, SNSL254_A4184, SNSL254_A0166, SNSL254_A0167, MetaCyc_GH9O_188_MONOMER, MetaCyc_GH9O_2586_MONOMER, SNSL254_A1491, SNSL254_A2047, SNSL254_A2721, SNSL254_A1461, MetaCyc_GH9O_1276_MONOMER, MetaCyc_GH9O_1948_MONOMER, SNSL254_A0795, SNSL254_A0796, SNSL254_A3773, SNSL254_A4450, MetaCyc_GH9O_4345_MONOMER, MetaCyc_GH9O_5094_MONOMER, SNSL254_A0825, SNSL254_A0826, SNSL254_A1577, SNSL254_A1578, SNSL254_A4646, MetaCyc_GH9O_1847_MONOMER, MetaCyc_GH9O_2758_MONOMER, SNSL254_A3622, SNSL254_A3251, SNSL254_A0125, MetaCyc_GH9O_142_MONOMER, SNSL254_A1876, SNSL254_A2656, MetaCyc_GH9O_1491_MONOMER, SNSL254_A2524, SNSL254_A2659, MetaCyc_GH9O_484_MONOMER, MetaCyc_GH9O_634_MONOMER, SNSL254_A2234, SNSL254_A2523, MetaCyc_GH9O_635_MONOMER, MetaCyc_GH9O_4035_MONOMER, MetaCyc_GH9O_1982_MONOMER, SNSL254_A1545, MetaCyc_GH9O_1883_MONOMER, SNSL254_A1764, SNSL254_A2356, MetaCyc_GH9O_850_MONOMER, MetaCyc_GH9O_1622_MONOMER, SNSL254_A0286, MetaCyc_GH9O_3345_MONOMER, SNSL254_A0059, SNSL254_A0060, SNSL254_A0061, SNSL254_A0830, SNSL254_A0831, SNSL254_A0832, SNSL254_A3614, SNSL254_A3615, SNSL254_A3616, MetaCyc_GH9O_65_MONOMER, MetaCyc_GH9O_66_MONOMER, MetaCyc_GH9O_2752_MONOMER, MetaCyc_GH9O_2753_MONOMER, MetaCyc_GH9O_4168_MONOMER, MetaCyc_GH9O_4169_MONOMER, SNSL254_A1680, SNSL254_A2664, MetaCyc_GH9O_479_MONOMER, MetaCyc_GH9O_1730_MONOMER, MetaCyc_GH9O_4175_MONOMER, SNSL254_A0911, SNSL254_A1006, SNSL254_A3503, SNSL254_A4445, MetaCyc_GH9O_5087_MONOMER, SNSL254_A4519, MetaCyc_GH9O_5165_MONOMER, SNSL254_A3973, SNSL254_A0970, SNSL254_A4621, SNSL254_A0254, SNSL254_A2554, SNSL254_A3642, SNSL254_A3643, SNSL254_A1230, SNSL254_A1124, MetaCyc_GH9O_4579_MONOMER, SNSL254_A1768, MetaCyc_GH9O_5259_MONOMER, SNSL254_A0791, SNSL254_A0792, SNSL254_A0793, SNSL254_A0794, SNSL254_A4701, SNSL254_A4702, SNSL254_A4703, SNSL254_A4704, MetaCyc_GH9O_3459_MONOMER